AGORA2 Bacteroides vulgatus ERR2221259: Drug metabolism
Organism: Bacteroides vulgatus ERR2221259
4 reactions.

- ATP [cytosol] + H2O [cytosol] + potassium [periplasm] => ADP [cytosol] + H+ [periplasm] + potassium [cytosol] + phosphate [cytosol]. H+/K+ Gastric/Non-Gastric P-ATPase And ABC ATPase, periplasmatic (EC 3.6.3.10, 3.6.3.12), no gene assigned.
- 2 H2O + Kestose (2 fru, 1 glc inulin-type fructo-oligosaccharide) => 2 D-Fructose + D-glucose in the periplasm. Beta-2-1 fructan degradation, extracellular, periplasmatic, no gene assigned.
- 4 H2O + Kestopentaose (4 fru, 1 glc inulin-type fructo-oligosaccharide) => 4 D-Fructose + D-glucose in the periplasm. Beta-2-1 fructan degradation, extracellular, periplasmatic, no gene assigned.
- 3 H2O + Kestotetraose (3 fru, 1 glc inulin-type fructo-oligosaccharide) => 3 D-Fructose + D-glucose in the periplasm. Beta-2-1 fructan degradation, extracellular, periplasmatic, no gene assigned.